One subsystem of bin24.fa_assembly.RAST.mdl (vicru93/Community-scale-metabolic-modelling-in-AD), a genome-scale metabolic model of an organism or community that the file does not name: 12 reactions and 27 genes.
The model file names no subsystems; reactions are grouped by the subsystem or pathway that their identifiers have in BiGG, VMH, KEGG or MetaCyc, so a group may be only a fragment of its pathway.

1. D-glyceraldehyde-3-phosphate aldose-ketose-isomerase, EC 5.3.1.1
   Glyceraldehyde3-phosphate <=> Glycerone-phosphate  (cytosol)
   Genes: bin24.fa_assembly.RAST.CDS.1619 and bin24.fa_assembly.RAST.CDS.1619_mRNA
   Rhea 18588; KEGG R01015; MetaNetX MNXR104918

2. 3-Phospho-D-glyceroyl phosphate phosphohydrolase, EC 3.6.1.7
   H2O + 1,3-Bisphospho-D-glycerate => Phosphate + H+ + 3-Phosphoglycerate  (cytosol)
   Genes: bin24.fa_assembly.RAST.CDS.897
   KEGG R01515; MetaNetX MNXR141892, MNXR95410

3. Ethanol:NAD+ oxidoreductase, EC 1.1.1.1, 1.1.1.71
   NAD + Ethanol <=> NADH + H+ + Acetaldehyde  (cytosol)
   Genes: bin24.fa_assembly.RAST.CDS.53 and bin24.fa_assembly.RAST.CDS.53_mRNA
   Rhea 25293; KEGG R00754; MetaNetX MNXR95725

4. Acetaldehyde:NAD+ oxidoreductase, EC 1.2.1.3, 1.2.1.5
   H2O + NAD + Acetaldehyde => NADH + Acetate + 2 H+  (cytosol)
   Genes: bin24.fa_assembly.RAST.CDS.1756 and bin24.fa_assembly.RAST.CDS.1756_mRNA
   Rhea 25295, 25297; KEGG R00710; MetaNetX MNXR95749

5. Acetate:CoA ligase (AMP-forming), EC 6.2.1.1
   ATP + CoA + Acetate => PPi + AMP + Acetyl-CoA + H+  (cytosol)
   Genes: bin24.fa_assembly.RAST.CDS.1903_mRNA and bin24.fa_assembly.RAST.CDS.1903
   Rhea 23179; KEGG R00235; MetaNetX MNXR95413

6. Acetate:CoA ligase (ADP-forming), EC 6.2.1.13
   ADP + Phosphate + Acetyl-CoA => ATP + CoA + Acetate  (cytosol)
   Genes: bin24.fa_assembly.RAST.CDS.2291 and bin24.fa_assembly.RAST.CDS.2291_mRNA
   Rhea 15084; KEGG R00229; MetaNetX MNXR106436

7. 2-phospho-D-glycerate hydro-lyase (phosphoenolpyruvate-forming), EC 4.2.1.11
   2-Phospho-D-glycerate <=> H2O + Phosphoenolpyruvate  (cytosol)
   Genes: bin24.fa_assembly.RAST.CDS.643_mRNA and bin24.fa_assembly.RAST.CDS.643
   Rhea 10167; KEGG R00658; MetaNetX MNXR97932

8. D-glucose-6-phosphate aldose-ketose-isomerase, EC 5.3.1.9
   D-glucose-6-phosphate <=> D-fructose-6-phosphate  (cytosol)
   Genes: (bin24.fa_assembly.RAST.CDS.372 and bin24.fa_assembly.RAST.CDS.372_mRNA) or (bin24.fa_assembly.RAST.CDS.2381 and bin24.fa_assembly.RAST.CDS.2381_mRNA)
   KEGG R00771; MetaNetX MNXR138699

9. pyruvate:ferredoxin 2-oxidoreductase (CoA-acetylating), EC 1.2.7.1, 1.2.7.-
   CoA + Pyruvate + 2 Oxidizedferredoxin => CO2 + Acetyl-CoA + H+ + 2 Reducedferredoxin  (cytosol)
   Genes: bin24.fa_assembly.RAST.CDS.1561 or bin24.fa_assembly.RAST.CDS.1560 or bin24.fa_assembly.RAST.CDS.1561
   KEGG R01196; MetaNetX MNXR103066

10. 2-(alpha-Hydroxyethyl)thiamine diphosphate:lipoamide, EC 1.2.4.1
   Lipoamide + 2-Hydroxyethyl-ThPP => TPP + S-Acetyldihydrolipoamide  (cytosol)
   Genes: bin24.fa_assembly.RAST.CDS.2629 and bin24.fa_assembly.RAST.CDS.995 and bin24.fa_assembly.RAST.CDS.2629_mRNA and bin24.fa_assembly.RAST.CDS.995_mRNA
   KEGG R03270; MetaNetX MNXR102429, MNXR108063

11. pyruvate:thiamin diphosphate acetaldehydetransferase (decarboxylating), EC 2.2.1.6, 1.2.4.1, 4.1.1.1
   Pyruvate + TPP + H+ => CO2 + 2-Hydroxyethyl-ThPP  (cytosol)
   Genes: bin24.fa_assembly.RAST.CDS.2629 and bin24.fa_assembly.RAST.CDS.995 and bin24.fa_assembly.RAST.CDS.2629_mRNA and bin24.fa_assembly.RAST.CDS.995_mRNA
   KEGG R00014; MetaNetX MNXR102428

12. acetyl-CoA:enzyme N6-(dihydrolipoyl)lysine S-acetyltransferase, EC 2.3.1.12
   CoA + S-Acetyldihydrolipoamide => Acetyl-CoA + Dihydrolipoamide  (cytosol)
   Genes: bin24.fa_assembly.RAST.CDS.996 and bin24.fa_assembly.RAST.CDS.664_mRNA and bin24.fa_assembly.RAST.CDS.996_mRNA and bin24.fa_assembly.RAST.CDS.664
   KEGG R02569; MetaNetX MNXR107584, MNXR102430

Genes: bin24.fa_assembly.RAST.CDS.2629, bin24.fa_assembly.RAST.CDS.995, bin24.fa_assembly.RAST.CDS.2629_mRNA, bin24.fa_assembly.RAST.CDS.995_mRNA, bin24.fa_assembly.RAST.CDS.2291, bin24.fa_assembly.RAST.CDS.2291_mRNA, bin24.fa_assembly.RAST.CDS.1756, bin24.fa_assembly.RAST.CDS.1756_mRNA, bin24.fa_assembly.RAST.CDS.1619, bin24.fa_assembly.RAST.CDS.1619_mRNA, bin24.fa_assembly.RAST.CDS.996, bin24.fa_assembly.RAST.CDS.664_mRNA, bin24.fa_assembly.RAST.CDS.996_mRNA, bin24.fa_assembly.RAST.CDS.664, bin24.fa_assembly.RAST.CDS.897, bin24.fa_assembly.RAST.CDS.53, bin24.fa_assembly.RAST.CDS.53_mRNA, bin24.fa_assembly.RAST.CDS.643_mRNA, bin24.fa_assembly.RAST.CDS.643, bin24.fa_assembly.RAST.CDS.1903_mRNA, bin24.fa_assembly.RAST.CDS.1903, bin24.fa_assembly.RAST.CDS.372, bin24.fa_assembly.RAST.CDS.372_mRNA, bin24.fa_assembly.RAST.CDS.2381, bin24.fa_assembly.RAST.CDS.2381_mRNA, bin24.fa_assembly.RAST.CDS.1561, bin24.fa_assembly.RAST.CDS.1560

Subsystem: Glycolysis / Gluconeogenesis